A KEGG organism pathway
Organism: Clostridium sp. MF28 (Prokaryotes > Bacteria > Clostridia > Clostridium)
Projected from a reference pathway through KEGG orthologs, so not all of it need apply to this organism.
Only part of this genome's gene assignments is listed here.

Reactions:
  Chloroacetaldehyde => Chloroacetic acid. Chloroacetaldehyde + NAD+ + H2O <=> Chloroacetic acid + NADH + H+ (R05286, EC 1.2.1.3). Catalysed by aldehyde dehydrogenase (NAD+): AXY43_24420.
  trans-3-Chloro-2-propene-1-ol => trans-3-Chloroallyl aldehyde. trans-3-Chloro-2-propene-1-ol + NAD+ <=> trans-3-Chloroallyl aldehyde + NADH + H+ (R05233, EC 1.1.1.1). Catalysed by S-(hydroxymethyl)glutathione dehydrogenase / alcohol dehydrogenase: AXY43_22295.
  trans-3-Chloroallyl aldehyde => trans-3-Chloroacrylic acid. trans-3-Chloroallyl aldehyde + H2O <=> trans-3-Chloroacrylic acid + 2 H+ (R05237, EC 1.2.1.3). Catalysed by aldehyde dehydrogenase (NAD+): AXY43_24420.
  cis-3-Chloro-2-propene-1-ol => cis-3-Chloroallyl aldehyde. cis-3-Chloro-2-propene-1-ol + NAD+ <=> cis-3-Chloroallyl aldehyde + NADH + H+ (R05234, EC 1.1.1.1). Catalysed by S-(hydroxymethyl)glutathione dehydrogenase / alcohol dehydrogenase: AXY43_22295.
  cis-3-Chloroallyl aldehyde => cis-3-Chloroacrylic acid. cis-3-Chloroallyl aldehyde + H2O <=> cis-3-Chloroacrylic acid + 2 H+ (R05238, EC 1.2.1.3). Catalysed by aldehyde dehydrogenase (NAD+): AXY43_24420.
  Acetylene => Ethylene. Acetylene + Reduced ferredoxin + 2 H+ + ATP + H2O <=> Ethylene + Oxidized ferredoxin + ADP + Orthophosphate (R05496, EC 1.18.6.1). Catalysed by nitrogenase iron protein NifH: nifH (AXY43_17835), nifH (AXY43_24685).

This pathway is Chloroalkane and chloroalkene degradation - Clostridium sp. MF28.
KEGG pathway clom00625
Class: Metabolism > Xenobiotics biodegradation and metabolism
